Gut microbiome atlas model msp_0522: Phenylalanine metabolism
Organism: Anaerotruncus colihominis (metagenomic species pangenome msp_0522)
9 reactions.
The model file names no subsystems; reactions are grouped by the subsystem or pathway that their identifiers have in BiGG, VMH, KEGG or MetaCyc, so a group may be only a fragment of its pathway.

reaction | equation | compartment | EC | gene rule | PMID
rxn00171: acetaldehyde:NAD+ oxidoreductase (CoA-acetylating) | NAD + CoA + Acetaldehyde => NADH + Acetyl-CoA + H+ | cytosol | 1.2.1.10 | - | -
rxn00493: L-Phenylalanine:2-oxoglutarate aminotransferase | 2-Oxoglutarate + L-Phenylalanine <=> L-Glutamate + Phenylpyruvate | cytosol | 2.6.1.1, 2.6.1.1, 2.6.1.9, 2.6.1.5, 2.6.1.57, 2.6.1.58, 2.6.1.9 | - | -
rxn01610: Phenylpropanoate:NAD+ delta2-oxidoreductase | NADH + H+ + (E)-Cinnamate => NAD + Phenylpropanoate | cytosol | 1.3.1.31 | - | -
rxn04597: 3-phenylpropanoate,NADH:oxygen oxidoreductase (2,3-hydroxylating) | NADH + O2 + H+ + Phenylpropanoate => NAD + cis-3-(3-carboxyethyl)-3,5-cyclohexadiene-1,2-diol | cytosol | 1.14.12.19, 1.14.12.- | - | -
rxn01772: Phenylglyoxylate:NAD+ oxidoreductase | NAD + CoA + Benzoylformate => NADH + CO2 + Benzoyl-CoA | cytosol | 1.2.1.58 | - | -
rxn01843: 2-phenylacetamide amidohydrolase | H2O + H+ + 2-Phenylacetamide <=> NH3 + PACT | cytosol | 3.5.1.4 | - | -
rxn01842: Phenylacetate:CoA ligase | ATP + CoA + PACT => PPi + AMP + Phenylacetyl-CoA | cytosol | 6.2.1.30 | - | -
rxn04598: trans-Cinnamate,NADH:oxygen oxidoreductase (2,3-hydroxylating) | NADH + O2 + H+ + (E)-Cinnamate => NAD + cis-3-(3-Carboxyethenyl)-3,5-cyclohexadiene-1,2-diol | cytosol | 1.14.12.19, 1.14.12.- | - | -
rxn04750: (S)-3-hydroxyacyl-CoA:NAD+ oxidoreductase | NADH + H+ + 3-Oxoadipyl-CoA => NAD + (3S)-3-Hydroxyadipyl-CoA | cytosol | 1.1.1.35 | - | -